A KEGG organism pathway
Organism: Clostridium drakei (Prokaryotes > Bacteria > Clostridia > Clostridium) (part 2 of 7)
Projected from a reference pathway through KEGG orthologs, so not all of it need apply to this organism.

## Reaction sequence 10 (genes listed for only part of it)
(1) L-Aspartate <=> 4-Phospho-L-aspartate. Reaction R00480 (B9W14_05700, B9W14_10830), as in step 1 of reaction sequence 6.
(2) 4-Phospho-L-aspartate <=> L-Aspartate 4-semialdehyde. Reaction R02291 (B9W14_10835, B9W14_21180), as in step 2 of reaction sequence 6.
(3) L-Aspartate 4-semialdehyde <=> L-Homoserine. L-Homoserine + NAD+ <=> L-Aspartate 4-semialdehyde + NADH + H+ (R01773, EC 1.1.1.3). Catalysed by homoserine dehydrogenase: B9W14_01285. Alternatively: L-Homoserine + NADP+ <=> L-Aspartate 4-semialdehyde + NADPH + H+ (R01775, EC 1.1.1.3). Catalysed by homoserine dehydrogenase: B9W14_01285.
(4) L-Homoserine <=> O-Succinyl-L-homoserine. Succinyl-CoA + L-Homoserine <=> CoA + O-Succinyl-L-homoserine (R01777, EC 2.3.1.46). Catalysed by homoserine O-succinyltransferase/O-acetyltransferase: B9W14_19830.
(5) O-Succinyl-L-homoserine <=> L-Cystathionine. O-Succinyl-L-homoserine + L-Cysteine <=> L-Cystathionine + Succinate (R03260, EC 2.5.1.48). Catalysed by cystathionine gamma-synthase: B9W14_23235.
(6) From the product of step 3: L-Homoserine <=> O-Phospho-L-homoserine. ATP + L-Homoserine <=> ADP + O-Phospho-L-homoserine (R01771, EC 2.7.1.39). Catalysed by homoserine kinase: B9W14_12755.
(7) O-Phospho-L-homoserine <=> L-Cystathionine. Reaction R13363. No gene is listed for this step.
(8) L-Cystathionine <=> L-Homocysteine. L-Cystathionine + H2O <=> L-Homocysteine + Ammonia + Pyruvate (R01286, EC 4.4.1.13). Catalysed by cysteine-S-conjugate beta-lyase: B9W14_10215, B9W14_17195; cysteine-S-conjugate beta-lyase: B9W14_05005, B9W14_07775.
(9) L-Homocysteine <=> L-Methionine. 5-Methyltetrahydrofolate + L-Homocysteine <=> Tetrahydrofolate + L-Methionine (R00946, EC 2.1.1.13). Catalysed by 5-methyltetrahydrofolate--homocysteine methyltransferase: B9W14_01295.

## Reaction sequence 11 (genes listed for only part of it)
(1) D-Glyceraldehyde 3-phosphate + Pyruvate <=> 1-Deoxy-D-xylulose 5-phosphate. Pyruvate + D-Glyceraldehyde 3-phosphate <=> 1-Deoxy-D-xylulose 5-phosphate + CO2 (R05636, EC 2.2.1.7). Catalysed by 1-deoxy-D-xylulose-5-phosphate synthase: B9W14_04570.
(2) 1-Deoxy-D-xylulose 5-phosphate <=> 2-C-Methyl-D-erythritol 4-phosphate. 2-C-Methyl-D-erythritol 4-phosphate + NADP+ <=> 1-Deoxy-D-xylulose 5-phosphate + NADPH + H+ (R05688, EC 1.1.1.267). Catalysed by 1-deoxy-D-xylulose-5-phosphate reductoisomerase: B9W14_05620.
(3) 2-C-Methyl-D-erythritol 4-phosphate <=> 4-(Cytidine 5'-diphospho)-2-C-methyl-D-erythritol. 2-C-Methyl-D-erythritol 4-phosphate + CTP <=> 4-(Cytidine 5'-diphospho)-2-C-methyl-D-erythritol + Diphosphate (R05633, EC 2.7.7.60). Catalysed by 2-C-methyl-D-erythritol 4-phosphate cytidylyltransferase: B9W14_23740.
(4) 4-(Cytidine 5'-diphospho)-2-C-methyl-D-erythritol <=> 2-Phospho-4-(cytidine 5'-diphospho)-2-C-methyl-D-erythritol. 4-(Cytidine 5'-diphospho)-2-C-methyl-D-erythritol + ATP <=> 2-Phospho-4-(cytidine 5'-diphospho)-2-C-methyl-D-erythritol + ADP (R05634, EC 2.7.1.148). Catalysed by 4-diphosphocytidyl-2-C-methyl-D-erythritol kinase: B9W14_25360.
(5) 2-Phospho-4-(cytidine 5'-diphospho)-2-C-methyl-D-erythritol <=> 2-C-Methyl-D-erythritol 2,4-cyclodiphosphate. 2-Phospho-4-(cytidine 5'-diphospho)-2-C-methyl-D-erythritol <=> 2-C-Methyl-D-erythritol 2,4-cyclodiphosphate + CMP (R05637, EC 4.6.1.12). Catalysed by 2-C-methyl-D-erythritol 2,4-cyclodiphosphate synthase: B9W14_25025.
(6) 2-C-Methyl-D-erythritol 2,4-cyclodiphosphate <=> 1-Hydroxy-2-methyl-2-butenyl 4-diphosphate. 2-C-Methyl-D-erythritol 2,4-cyclodiphosphate + 2 Reduced ferredoxin <=> 1-Hydroxy-2-methyl-2-butenyl 4-diphosphate + H2O + 2 Oxidized ferredoxin (R08689, EC 1.17.7.1). Catalysed by (E)-4-hydroxy-3-methylbut-2-enyl-diphosphate synthase: B9W14_05630. Alternatively: 1-Hydroxy-2-methyl-2-butenyl 4-diphosphate + H2O + Oxidized flavodoxin <=> 2-C-Methyl-D-erythritol 2,4-cyclodiphosphate + Reduced flavodoxin (R10859, EC 1.17.7.3). Catalysed by (E)-4-hydroxy-3-methylbut-2-enyl-diphosphate synthase: B9W14_05630.
(7) 1-Hydroxy-2-methyl-2-butenyl 4-diphosphate <=> Isopentenyl diphosphate. Reaction R05884. No gene is listed for this step.
(8) Isopentenyl diphosphate <=> Dimethylallyl diphosphate (R01123, EC 5.3.3.2). Catalysed by isopentenyl-diphosphate Delta-isomerase: B9W14_03000.

## Reaction sequence 12
(1) D-Fructose 6-phosphate <=> D-Glucosamine 6-phosphate. L-Glutamine + D-Fructose 6-phosphate <=> L-Glutamate + D-Glucosamine 6-phosphate (R00768, EC 2.6.1.16). Catalysed by glutamine---fructose-6-phosphate transaminase (isomerizing): B9W14_23245.
(2) D-Glucosamine 6-phosphate <=> alpha-D-Glucosamine 1-phosphate. alpha-D-Glucosamine 1-phosphate <=> D-Glucosamine 6-phosphate (R02060, EC 5.4.2.10). Catalysed by phosphoglucosamine mutase: B9W14_23270.
(3) alpha-D-Glucosamine 1-phosphate <=> N-Acetyl-alpha-D-glucosamine 1-phosphate. Acetyl-CoA + alpha-D-Glucosamine 1-phosphate <=> CoA + N-Acetyl-alpha-D-glucosamine 1-phosphate (R05332, EC 2.3.1.157). Catalysed by bifunctional UDP-N-acetylglucosamine pyrophosphorylase / glucosamine-1-phosphate N-acetyltransferase: B9W14_24020.
(4) N-Acetyl-alpha-D-glucosamine 1-phosphate <=> UDP-N-acetyl-alpha-D-glucosamine. UTP + N-Acetyl-alpha-D-glucosamine 1-phosphate <=> Diphosphate + UDP-N-acetyl-alpha-D-glucosamine (R00416, EC 2.7.7.23). Catalysed by bifunctional UDP-N-acetylglucosamine pyrophosphorylase / glucosamine-1-phosphate N-acetyltransferase: B9W14_24020.
(5) UDP-N-acetyl-alpha-D-glucosamine <=> UDP-N-acetyl-3-(1-carboxyvinyl)-D-glucosamine. Phosphoenolpyruvate + UDP-N-acetyl-alpha-D-glucosamine <=> UDP-N-acetyl-3-(1-carboxyvinyl)-D-glucosamine + Orthophosphate (R00660, EC 2.5.1.7). Catalysed by UDP-N-acetylglucosamine 1-carboxyvinyltransferase: B9W14_24160, B9W14_25545.
(6) UDP-N-acetyl-3-(1-carboxyvinyl)-D-glucosamine <=> UDP-N-acetylmuramate. UDP-N-acetylmuramate + NAD+ <=> UDP-N-acetyl-3-(1-carboxyvinyl)-D-glucosamine + NADH + H+ (R03191, EC 1.3.1.98). Catalysed by UDP-N-acetylmuramate dehydrogenase: B9W14_23035. Alternatively: UDP-N-acetylmuramate + NADP+ <=> UDP-N-acetyl-3-(1-carboxyvinyl)-D-glucosamine + NADPH + H+ (R03192, EC 1.3.1.98). Catalysed by UDP-N-acetylmuramate dehydrogenase: B9W14_23035.

## Reaction sequence 13
(1) Chorismate <=> Anthranilate. Chorismate + Ammonia <=> Anthranilate + Pyruvate + H2O (R00985, EC 4.1.3.27). Catalysed by anthranilate synthase component I: B9W14_12530; anthranilate synthase component II: B9W14_12525. Alternatively: Chorismate + L-Glutamine <=> Anthranilate + Pyruvate + L-Glutamate (R00986, EC 4.1.3.27). Catalysed by anthranilate synthase component I: B9W14_12530; anthranilate synthase component II: B9W14_12525.
(2) Anthranilate <=> N-(5-Phospho-D-ribosyl)anthranilate. N-(5-Phospho-D-ribosyl)anthranilate + Diphosphate <=> Anthranilate + 5-Phospho-alpha-D-ribose 1-diphosphate (R01073, EC 2.4.2.18). Catalysed by anthranilate phosphoribosyltransferase: B9W14_12520.
(3) N-(5-Phospho-D-ribosyl)anthranilate <=> 1-(2-Carboxyphenylamino)-1-deoxy-D-ribulose 5-phosphate (R03509, EC 5.3.1.24). Catalysed by phosphoribosylanthranilate isomerase: B9W14_12510.
(4) 1-(2-Carboxyphenylamino)-1-deoxy-D-ribulose 5-phosphate <=> Indoleglycerol phosphate. 1-(2-Carboxyphenylamino)-1-deoxy-D-ribulose 5-phosphate <=> Indoleglycerol phosphate + CO2 + H2O (R03508, EC 4.1.1.48). Catalysed by indole-3-glycerol phosphate synthase: B9W14_12515.
(5) Indoleglycerol phosphate <=> L-Tryptophan. L-Serine + Indoleglycerol phosphate <=> L-Tryptophan + D-Glyceraldehyde 3-phosphate + H2O (R02722, EC 4.2.1.20). Catalysed by tryptophan synthase alpha chain: B9W14_12500; tryptophan synthase beta chain: B9W14_12505.

## Reaction sequence 14
(1) L-Glutamine <=> Carbamoyl phosphate. 2 ATP + L-Glutamine + HCO3- + H2O <=> 2 ADP + Orthophosphate + L-Glutamate + Carbamoyl phosphate (R00575, EC 6.3.5.5). Catalysed by carbamoyl-phosphate synthase large subunit: B9W14_14265, B9W14_21710; carbamoyl-phosphate synthase small subunit: B9W14_14270, B9W14_21715.
(2) Carbamoyl phosphate <=> N-Carbamoyl-L-aspartate. Carbamoyl phosphate + L-Aspartate <=> Orthophosphate + N-Carbamoyl-L-aspartate (R01397, EC 2.1.3.2). Catalysed by aspartate carbamoyltransferase catalytic subunit: B9W14_21750; aspartate carbamoyltransferase regulatory subunit: B9W14_21745.
(3) N-Carbamoyl-L-aspartate <=> (S)-Dihydroorotate. (S)-Dihydroorotate + H2O <=> N-Carbamoyl-L-aspartate (R01993, EC 3.5.2.3). Catalysed by dihydroorotase: B9W14_20625, B9W14_21740.
(4) (S)-Dihydroorotate <=> Orotate. (S)-Dihydroorotate + NAD+ <=> Orotate + H+ + NADH (R01869, EC 1.3.1.14). Catalysed by dihydroorotate dehydrogenase electron transfer subunit: B9W14_21430, B9W14_21730; dihydroorotate dehydrogenase (NAD+) catalytic subunit: B9W14_21725.
(5) Orotate + 5-Phospho-alpha-D-ribose 1-diphosphate <=> Orotidine 5'-phosphate. Orotidine 5'-phosphate + Diphosphate <=> Orotate + 5-Phospho-alpha-D-ribose 1-diphosphate (R01870, EC 2.4.2.10). Catalysed by orotate phosphoribosyltransferase: B9W14_21720.
(6) Orotidine 5'-phosphate <=> UMP. Orotidine 5'-phosphate <=> UMP + CO2 (R00965, EC 4.1.1.23). Catalysed by orotidine-5'-phosphate decarboxylase: B9W14_21735.

## Reaction sequence 15
(1) D-Glucuronate <=> D-Fructuronate (R01482, EC 5.3.1.12). Catalysed by glucuronate isomerase: B9W14_18560.
(2) D-Fructuronate <=> D-Mannonate. D-Mannonate + NAD+ <=> D-Fructuronate + NADH + H+ (R02454, EC 1.1.1.57). Catalysed by fructuronate reductase: B9W14_16140.
(3) D-Mannonate <=> 2-Dehydro-3-deoxy-D-gluconate. D-Mannonate <=> 2-Dehydro-3-deoxy-D-gluconate + H2O (R05606, EC 4.2.1.8). Catalysed by mannonate dehydratase: B9W14_09160, B9W14_16135.
(4) 2-Dehydro-3-deoxy-D-gluconate <=> 2-Dehydro-3-deoxy-6-phospho-D-gluconate. ATP + 2-Dehydro-3-deoxy-D-gluconate <=> ADP + 2-Dehydro-3-deoxy-6-phospho-D-gluconate (R01541, EC 2.7.1.45). Catalysed by 2-dehydro-3-deoxygluconokinase: B9W14_16150, B9W14_18525.
(5) 2-Dehydro-3-deoxy-6-phospho-D-gluconate <=> Pyruvate + D-Glyceraldehyde 3-phosphate. 2-Dehydro-3-deoxy-6-phospho-D-gluconate <=> D-Glyceraldehyde 3-phosphate + Pyruvate (R05605, EC 4.1.2.14). Catalysed by 2-dehydro-3-deoxyphosphogluconate aldolase / (4S)-4-hydroxy-2-oxoglutarate aldolase: B9W14_09185, B9W14_16120, B9W14_18530.

## Reaction sequence 16 (genes listed for only part of it)
(1) L-Histidine <=> Urocanate. L-Histidine <=> Urocanate + Ammonia (R01168, EC 4.3.1.3). Catalysed by histidine ammonia-lyase: B9W14_01370.
(2) Urocanate <=> 4-Imidazolone-5-propanoate. 4-Imidazolone-5-propanoate <=> Urocanate + H2O (R02914, EC 4.2.1.49). Catalysed by urocanate hydratase: B9W14_01355.
(3) 4-Imidazolone-5-propanoate <=> N-Formimino-L-glutamate. 4-Imidazolone-5-propanoate + H2O <=> N-Formimino-L-glutamate (R02288, EC 3.5.2.7). Catalysed by imidazolonepropionase: B9W14_01360.
(4) N-Formimino-L-glutamate <=> N-Formyl-L-glutamate. Reaction R02286. No gene is listed for this step.
(5) N-Formyl-L-glutamate <=> L-Glutamate. Reaction R00525. No gene is listed for this step.
Alternative to steps 4-5: N-Formimino-L-glutamate <=> L-Glutamate. N-Formimino-L-glutamate + H2O <=> L-Glutamate + Formamide (R02285, EC 3.5.3.8). Catalysed by formiminoglutamase: B9W14_19595. Alternatively: 5-Formiminotetrahydrofolate + L-Glutamate <=> Tetrahydrofolate + N-Formimino-L-glutamate (R02287, EC 2.1.2.5). Catalysed by glutamate formiminotransferase / 5-formyltetrahydrofolate cyclo-ligase: B9W14_01350.

## Reaction sequence 17
(1) Oxaloacetate + Acetyl-CoA <=> Citrate. Citrate + CoA <=> Acetyl-CoA + H2O + Oxaloacetate (R00351, EC 2.3.3.3). Catalysed by citrate (Re)-synthase: B9W14_01275.
(2) Citrate <=> Isocitrate. Citrate <=> cis-Aconitate + H2O (R01325, EC 4.2.1.3). Catalysed by aconitate hydratase: B9W14_20585. Then: Isocitrate <=> cis-Aconitate + H2O (R01900, EC 4.2.1.3). Catalysed by aconitate hydratase: B9W14_20585. Alternatively: Citrate <=> Isocitrate (R01324, EC 4.2.1.3). Catalysed by aconitate hydratase: B9W14_20585.
(3) Isocitrate <=> 2-Oxoglutarate. Isocitrate + NAD+ <=> 2-Oxoglutarate + CO2 + NADH + H+ (R00709, EC 1.1.1.41). Catalysed by isocitrate dehydrogenase (NAD+): B9W14_01280.

## Reaction sequence 18
(1) L-Aspartate <=> Iminoaspartate. L-Aspartate + Oxygen <=> Iminoaspartate + Hydrogen peroxide (R00481, EC 1.4.3.16). Catalysed by L-aspartate oxidase: B9W14_19175.
(2) Iminoaspartate <=> Quinolinate. Quinolinate + 2 H2O + Orthophosphate <=> Iminoaspartate + Glycerone phosphate (R04292, EC 2.5.1.72). Catalysed by quinolinate synthase: B9W14_19170.
(3) Quinolinate <=> Nicotinate D-ribonucleotide. Nicotinate D-ribonucleotide + Diphosphate + CO2 <=> Quinolinate + 5-Phospho-alpha-D-ribose 1-diphosphate (R03348, EC 2.4.2.19). Catalysed by nicotinate-nucleotide pyrophosphorylase (carboxylating): B9W14_19180.
(4) Nicotinate D-ribonucleotide <=> Deamino-NAD+. ATP + Nicotinate D-ribonucleotide <=> Diphosphate + Deamino-NAD+ (R03005, EC 2.7.7.18). Catalysed by nicotinate-nucleotide adenylyltransferase: B9W14_19915.
(5) Deamino-NAD+ <=> NAD+. ATP + Deamino-NAD+ + L-Glutamine + H2O <=> AMP + Diphosphate + NAD+ + L-Glutamate (R00257, EC 6.3.5.1). Catalysed by NAD+ synthase (glutamine-hydrolysing): B9W14_01500.

## Reaction sequence 19
(1) Pantothenate <=> D-4'-Phosphopantothenate. ATP + Pantothenate <=> ADP + D-4'-Phosphopantothenate (R03018, EC 2.7.1.33). Catalysed by type III pantothenate kinase: B9W14_23880.
(2) D-4'-Phosphopantothenate <=> (R)-4'-Phosphopantothenoyl-L-cysteine. CTP + D-4'-Phosphopantothenate + L-Cysteine <=> CMP + Diphosphate + (R)-4'-Phosphopantothenoyl-L-cysteine (R04231, EC 6.3.2.5). Catalysed by phosphopantothenoylcysteine decarboxylase / phosphopantothenate---cysteine ligase: B9W14_05335.
(3) (R)-4'-Phosphopantothenoyl-L-cysteine <=> Pantetheine 4'-phosphate. (R)-4'-Phosphopantothenoyl-L-cysteine <=> Pantetheine 4'-phosphate + CO2 (R03269, EC 4.1.1.36). Catalysed by phosphopantothenoylcysteine decarboxylase / phosphopantothenate---cysteine ligase: B9W14_05335.
(4) Pantetheine 4'-phosphate <=> Dephospho-CoA. ATP + Pantetheine 4'-phosphate <=> Diphosphate + Dephospho-CoA (R03035, EC 2.7.7.3). Catalysed by pantetheine-phosphate adenylyltransferase: B9W14_05425.
(5) Dephospho-CoA <=> CoA. ATP + Dephospho-CoA <=> ADP + CoA (R00130, EC 2.7.1.24). Catalysed by dephospho-CoA kinase: B9W14_20460.

## Reaction sequence 20
(1) D-Galacturonate <=> D-Tagaturonate (R01983, EC 5.3.1.12). Catalysed by glucuronate isomerase: B9W14_18560.
(2) D-Tagaturonate <=> D-Altronate. D-Altronate + NAD+ <=> D-Tagaturonate + NADH + H+ (R02555, EC 1.1.1.58). Catalysed by tagaturonate reductase: B9W14_18540.
(3) D-Altronate <=> 2-Dehydro-3-deoxy-D-gluconate. D-Altronate <=> 2-Dehydro-3-deoxy-D-gluconate + H2O (R01540, EC 4.2.1.7). Catalysed by altronate hydrolase: B9W14_18535.
(4) 2-Dehydro-3-deoxy-D-gluconate <=> 2-Dehydro-3-deoxy-6-phospho-D-gluconate. Reaction R01541 (B9W14_16150, B9W14_18525), as in step 4 of reaction sequence 15.
(5) 2-Dehydro-3-deoxy-6-phospho-D-gluconate <=> Pyruvate + D-Glyceraldehyde 3-phosphate. Reaction R05605 (B9W14_09185, B9W14_16120, B9W14_18530), as in step 5 of reaction sequence 15.

## Reaction sequence 21
(1) UDP-N-acetyl-alpha-D-glucosamine <=> UDP-N-acetyl-2-amino-2-deoxy-D-glucuronate. UDP-N-acetyl-alpha-D-glucosamine + 2 NAD+ + H2O <=> UDP-N-acetyl-2-amino-2-deoxy-D-glucuronate + 2 NADH + 2 H+ (R00421, EC 1.1.1.136). Catalysed by UDP-N-acetyl-D-glucosamine dehydrogenase: B9W14_20930.
(2) UDP-N-acetyl-2-amino-2-deoxy-D-glucuronate <=> UDP-2-acetamido-2-deoxy-alpha-D-ribo-hex-3-uluronate. UDP-N-acetyl-2-amino-2-deoxy-D-glucuronate + NAD+ <=> UDP-2-acetamido-2-deoxy-alpha-D-ribo-hex-3-uluronate + NADH + H+ (R10140, EC 1.1.1.335). Catalysed by UDP-N-acetyl-2-amino-2-deoxyglucuronate dehydrogenase: B9W14_20925.
(3) UDP-2-acetamido-2-deoxy-alpha-D-ribo-hex-3-uluronate <=> UDP-2-acetamido-3-amino-2,3-dideoxy-alpha-D-glucuronate. UDP-2-acetamido-2-deoxy-alpha-D-ribo-hex-3-uluronate + L-Glutamate <=> UDP-2-acetamido-3-amino-2,3-dideoxy-alpha-D-glucuronate + 2-Oxoglutarate (R10141, EC 2.6.1.98). Catalysed by UDP-2-acetamido-2-deoxy-ribo-hexuluronate aminotransferase: B9W14_06195.
(4) UDP-2-acetamido-3-amino-2,3-dideoxy-alpha-D-glucuronate <=> UDP-2,3-diacetamido-2,3-dideoxy-alpha-D-glucuronate. Acetyl-CoA + UDP-2-acetamido-3-amino-2,3-dideoxy-alpha-D-glucuronate <=> CoA + UDP-2,3-diacetamido-2,3-dideoxy-alpha-D-glucuronate (R10100, EC 2.3.1.201). Catalysed by UDP-2-acetamido-3-amino-2,3-dideoxy-glucuronate N-acetyltransferase: B9W14_20920.
(5) UDP-2,3-diacetamido-2,3-dideoxy-alpha-D-glucuronate <=> UDP-2,3-diacetamido-2,3-dideoxy-alpha-D-mannuronate (R09600, EC 5.1.3.23). Catalysed by UDP-GlcNAc3NAcA epimerase: B9W14_20915.

## Reaction sequence 22 (genes listed for only part of it)
(1) D-Fructose 6-phosphate + D-Glyceraldehyde 3-phosphate <=> D-Erythrose 4-phosphate + D-Xylulose 5-phosphate (R01067, EC 2.2.1.1). Catalysed by transketolase: B9W14_08135, B9W14_08140, B9W14_16705, B9W14_16710, B9W14_17150, B9W14_17155, B9W14_18465, B9W14_18470, B9W14_23100, B9W14_23105.
(2) D-Erythrose 4-phosphate + D-Fructose 6-phosphate <=> Sedoheptulose 7-phosphate + D-Glyceraldehyde 3-phosphate. Sedoheptulose 7-phosphate + D-Glyceraldehyde 3-phosphate <=> D-Erythrose 4-phosphate + D-Fructose 6-phosphate (R08575, EC 2.2.1.2). Catalysed by transaldolase: B9W14_24990.
(3) Sedoheptulose 7-phosphate + D-Glyceraldehyde 3-phosphate <=> D-Ribose 5-phosphate + D-Xylulose 5-phosphate (R01641, EC 2.2.1.1). Catalysed by transketolase: B9W14_08135, B9W14_08140, B9W14_16705, B9W14_16710, B9W14_17150, B9W14_17155, B9W14_18465, B9W14_18470, B9W14_23100, B9W14_23105.
(4) D-Xylulose 5-phosphate <=> D-Ribulose 5-phosphate. D-Ribulose 5-phosphate <=> D-Xylulose 5-phosphate (R01529, EC 5.1.3.1). Catalysed by ribulose-phosphate 3-epimerase: B9W14_05385.
(5) D-Ribulose 5-phosphate <=> D-Ribose 5-phosphate. Reaction R01056. No gene is listed for this step.

## Reaction sequence 23
(1) Glycine + Lipoylprotein <=> [Protein]-S8-aminomethyldihydrolipoyllysine + CO2 (R03425, EC 1.4.4.2). Catalysed by glycine cleavage system P protein (glycine dehydrogenase) subunit 1: B9W14_00335; glycine cleavage system P protein (glycine dehydrogenase) subunit 2: B9W14_00340.
(2) [Protein]-S8-aminomethyldihydrolipoyllysine + Tetrahydrofolate <=> Dihydrolipoylprotein + 5,10-Methylenetetrahydrofolate + Ammonia (R04125, EC 2.1.2.10). Catalysed by glycine cleavage system T protein (aminomethyltransferase): B9W14_00325, B9W14_01785.
(3) Dihydrolipoylprotein <=> Lipoylprotein. Dihydrolipoylprotein + NAD+ <=> Lipoylprotein + NADH + H+ (R03815, EC 1.8.1.4). Catalysed by dihydrolipoyl dehydrogenase: B9W14_22275.
(4) From the substrate of step 2: Glycine + Tetrahydrofolate <=> Ammonia + 5,10-Methylenetetrahydrofolate. Glycine + Tetrahydrofolate + NAD+ <=> 5,10-Methylenetetrahydrofolate + Ammonia + CO2 + NADH + H+ (R01221, EC 1.4.1.27). Catalysed by glycine cleavage system P protein (glycine dehydrogenase) subunit 1: B9W14_00335; glycine cleavage system P protein (glycine dehydrogenase) subunit 2: B9W14_00340; dihydrolipoyl dehydrogenase: B9W14_22275; glycine cleavage system T protein (aminomethyltransferase): B9W14_00325, B9W14_01785; glycine cleavage system H protein: B9W14_00330, B9W14_22245.

## Reaction sequence 24
(1) 3-Methyl-2-oxobutanoic acid + Acetyl-CoA <=> alpha-Isopropylmalate. alpha-Isopropylmalate + CoA <=> Acetyl-CoA + 3-Methyl-2-oxobutanoic acid + H2O (R01213, EC 2.3.3.13). Catalysed by 2-isopropylmalate synthase: B9W14_10720.
(2) alpha-Isopropylmalate => (2R,3S)-3-Isopropylmalate. alpha-Isopropylmalate <=> 2-Isopropylmaleate + H2O (R03968, EC 4.2.1.33). Catalysed by 3-isopropylmalate/(R)-2-methylmalate dehydratase large subunit: B9W14_10725; 3-isopropylmalate/(R)-2-methylmalate dehydratase small subunit: B9W14_10730. Then: (2R,3S)-3-Isopropylmalate <=> 2-Isopropylmaleate + H2O (R04001, EC 4.2.1.33). Catalysed by 3-isopropylmalate/(R)-2-methylmalate dehydratase large subunit: B9W14_10725; 3-isopropylmalate/(R)-2-methylmalate dehydratase small subunit: B9W14_10730.
(3) (2R,3S)-3-Isopropylmalate <=> 4-Methyl-2-oxopentanoate. (2R,3S)-3-Isopropylmalate + NAD+ <=> (2S)-2-Isopropyl-3-oxosuccinate + NADH + H+ (R04426, EC 1.1.1.85). Catalysed by 3-isopropylmalate dehydrogenase: B9W14_10735. Then: 4-Methyl-2-oxopentanoate + CO2 <=> (2S)-2-Isopropyl-3-oxosuccinate (R01652). Non-enzymatic.

## Reaction sequence 25 (genes listed for only part of it)
(1) Pyruvate + Thiamin diphosphate => 2-(alpha-Hydroxyethyl)thiamine diphosphate. Pyruvate + Thiamin diphosphate <=> 2-(alpha-Hydroxyethyl)thiamine diphosphate + CO2 (R00014, EC 2.2.1.6). Catalysed by acetolactate synthase I/II/III large subunit: B9W14_09670, B9W14_10740; acetolactate synthase I/III small subunit: B9W14_10745.
(2) 2-(alpha-Hydroxyethyl)thiamine diphosphate + Enzyme N6-(lipoyl)lysine => [Dihydrolipoyllysine-residue acetyltransferase] S-acetyldihydrolipoyllysine + Thiamin diphosphate. Reaction R03270. No gene is listed for this step.
(3) [Dihydrolipoyllysine-residue acetyltransferase] S-acetyldihydrolipoyllysine => Acetyl-CoA + Enzyme N6-(dihydrolipoyl)lysine. Acetyl-CoA + Enzyme N6-(dihydrolipoyl)lysine <=> CoA + [Dihydrolipoyllysine-residue acetyltransferase] S-acetyldihydrolipoyllysine (R02569, EC 2.3.1.12). Catalysed by pyruvate dehydrogenase E2 component (dihydrolipoyllysine-residue acetyltransferase): B9W14_03415.
Alternative to steps 1-3: Pyruvate <=> Acetyl-CoA. Pyruvate + CoA + NAD+ <=> Acetyl-CoA + CO2 + NADH + H+ (R00209, EC 1.2.1.104). Catalysed by dihydrolipoyl dehydrogenase: B9W14_22275; pyruvate dehydrogenase E2 component (dihydrolipoyllysine-residue acetyltransferase): B9W14_03415. Alternatively: 2 Reduced ferredoxin + Acetyl-CoA + CO2 + 2 H+ <=> 2 Oxidized ferredoxin + Pyruvate + CoA (R01196, EC 1.2.7.1, 1.2.7.11). Catalysed by pyruvate ferredoxin oxidoreductase alpha subunit: B9W14_07010, porA (B9W14_09020); pyruvate ferredoxin oxidoreductase beta subunit: B9W14_07015, B9W14_09025; pyruvate ferredoxin oxidoreductase delta subunit: B9W14_07005, B9W14_09015; pyruvate ferredoxin oxidoreductase gamma subunit: B9W14_07000, B9W14_09010; 2-oxoglutarate/2-oxoacid ferredoxin oxidoreductase subunit alpha: B9W14_07745, B9W14_12125, B9W14_19660, B9W14_23285; 2-oxoglutarate/2-oxoacid ferredoxin oxidoreductase subunit beta: B9W14_07750, B9W14_12120, B9W14_19655, B9W14_23280; pyruvate-ferredoxin/flavodoxin oxidoreductase: B9W14_03835, B9W14_12075. Alternatively: Pyruvate + CoA + Oxidized flavodoxin <=> Acetyl-CoA + CO2 + Reduced flavodoxin (R10866, EC 1.2.8.1). Catalysed by pyruvate-ferredoxin/flavodoxin oxidoreductase: B9W14_03835, B9W14_12075.
(4) Enzyme N6-(dihydrolipoyl)lysine <=> Enzyme N6-(lipoyl)lysine. Enzyme N6-(dihydrolipoyl)lysine + NAD+ <=> Enzyme N6-(lipoyl)lysine + NADH + H+ (R07618, EC 1.8.1.4). Catalysed by dihydrolipoyl dehydrogenase: B9W14_22275.

## Reaction sequence 26 (genes listed for only part of it)
(1) D-Glucose 1-phosphate <=> UDP-glucose. UTP + D-Glucose 1-phosphate <=> Diphosphate + UDP-glucose (R00289, EC 2.7.7.9). Catalysed by UTP--glucose-1-phosphate uridylyltransferase: B9W14_01530, B9W14_20975.
(2) UDP-glucose <=> Amylose. Reaction R00292. No gene is listed for this step.
(3) From the substrate of step 1: D-Glucose 1-phosphate <=> ADP-glucose. ATP + D-Glucose 1-phosphate <=> Diphosphate + ADP-glucose (R00948, EC 2.7.7.27). Catalysed by glucose-1-phosphate adenylyltransferase: B9W14_06165, glgC (B9W14_06170).
(4) ADP-glucose <=> Amylose. ADP-glucose + Amylose <=> ADP + Amylose (R02421, EC 2.4.1.21). Catalysed by starch synthase: B9W14_06160.
(5) Amylose <=> Starch (R02110, EC 2.4.1.18). Catalysed by 1,4-alpha-glucan branching enzyme: B9W14_06175.

## Reaction sequence 27
(1) 5-(2-Hydroxyethyl)-4-methylthiazole <=> 4-Methyl-5-(2-phosphooxyethyl)thiazole. ATP + 5-(2-Hydroxyethyl)-4-methylthiazole <=> ADP + 4-Methyl-5-(2-phosphooxyethyl)thiazole (R04448, EC 2.7.1.50). Catalysed by hydroxyethylthiazole kinase: B9W14_01910, B9W14_07860.
(2) New starting compound: 4-Amino-5-hydroxymethyl-2-methylpyrimidine <=> 4-Amino-2-methyl-5-(phosphooxymethyl)pyrimidine. ATP + 4-Amino-5-hydroxymethyl-2-methylpyrimidine <=> ADP + 4-Amino-2-methyl-5-(phosphooxymethyl)pyrimidine (R03471, EC 2.7.1.49). Catalysed by hydroxymethylpyrimidine/phosphomethylpyrimidine kinase: B9W14_01905.
(3) 4-Amino-2-methyl-5-(phosphooxymethyl)pyrimidine <=> 4-Amino-5-hydroxymethyl-2-methylpyrimidine diphosphate. ATP + 4-Amino-2-methyl-5-(phosphooxymethyl)pyrimidine <=> ADP + 4-Amino-5-hydroxymethyl-2-methylpyrimidine diphosphate (R04509, EC 2.7.4.7). Catalysed by hydroxymethylpyrimidine/phosphomethylpyrimidine kinase: B9W14_01905.
(4) 4-Amino-5-hydroxymethyl-2-methylpyrimidine diphosphate + 4-Methyl-5-(2-phosphooxyethyl)thiazole <=> Thiamin monophosphate. 4-Amino-5-hydroxymethyl-2-methylpyrimidine diphosphate + 4-Methyl-5-(2-phosphooxyethyl)thiazole <=> Diphosphate + Thiamin monophosphate (R03223, EC 2.5.1.3). Catalysed by thiamine-phosphate pyrophosphorylase: B9W14_01915, B9W14_06230.

## Reaction sequence 28
(1) Dimethylallyl diphosphate + Isopentenyl diphosphate <=> Geranyl diphosphate. Dimethylallyl diphosphate + Isopentenyl diphosphate <=> Diphosphate + Geranyl diphosphate (R01658, EC 2.5.1.1). Catalysed by geranylgeranyl diphosphate synthase, type II: B9W14_04555.
(2) Geranyl diphosphate + Isopentenyl diphosphate <=> trans,trans-Farnesyl diphosphate. Geranyl diphosphate + Isopentenyl diphosphate <=> Diphosphate + trans,trans-Farnesyl diphosphate (R02003, EC 2.5.1.10). Catalysed by geranylgeranyl diphosphate synthase, type II: B9W14_04555.
(3) trans,trans-Farnesyl diphosphate + Isopentenyl diphosphate <=> Geranylgeranyl diphosphate. trans,trans-Farnesyl diphosphate + Isopentenyl diphosphate <=> Diphosphate + Geranylgeranyl diphosphate (R02061, EC 2.5.1.29). Catalysed by geranylgeranyl diphosphate synthase, type II: B9W14_04555.

## Reaction sequence 29
(1) L-Glutamate <=> L-Glutamyl 5-phosphate. ATP + L-Glutamate <=> ADP + L-Glutamyl 5-phosphate (R00239, EC 2.7.2.11). Catalysed by glutamate 5-kinase: B9W14_12910.
(2) L-Glutamyl 5-phosphate <=> L-Glutamate 5-semialdehyde. L-Glutamate 5-semialdehyde + Orthophosphate + NADP+ <=> L-Glutamyl 5-phosphate + NADPH + H+ (R03313, EC 1.2.1.41). Catalysed by glutamate-5-semialdehyde dehydrogenase: B9W14_12905.
(3) L-Glutamate 5-semialdehyde <=> (S)-1-Pyrroline-5-carboxylate. L-Glutamate 5-semialdehyde <=> (S)-1-Pyrroline-5-carboxylate + H2O (R03314). Non-enzymatic.
(4) (S)-1-Pyrroline-5-carboxylate <=> L-Proline. L-Proline + NADP+ <=> (S)-1-Pyrroline-5-carboxylate + NADPH + H+ (R01251, EC 1.5.1.2). Catalysed by pyrroline-5-carboxylate reductase: B9W14_12455, B9W14_14240.

## Reaction sequence 30
(1) Phosphatidate <=> CDP-diacylglycerol. CTP + Phosphatidate <=> Diphosphate + CDP-diacylglycerol (R01799, EC 2.7.7.41). Catalysed by phosphatidate cytidylyltransferase: B9W14_05615.
(2) CDP-diacylglycerol <=> Phosphatidylserine. CDP-diacylglycerol + L-Serine <=> CMP + Phosphatidylserine (R01800, EC 2.7.8.8). Catalysed by CDP-diacylglycerol---serine O-phosphatidyltransferase: B9W14_00210, B9W14_15560.
(3) Phosphatidylserine <=> Phosphatidylethanolamine. Phosphatidylserine <=> Phosphatidylethanolamine + CO2 (R02055, EC 4.1.1.65). Catalysed by phosphatidylserine decarboxylase: B9W14_24665.

## Reaction sequence 31
(1) Carbamoyl phosphate + L-Ornithine <=> L-Citrulline. Carbamoyl phosphate + L-Ornithine <=> Orthophosphate + L-Citrulline (R01398, EC 2.1.3.3). Catalysed by ornithine carbamoyltransferase: B9W14_04615, B9W14_04635, B9W14_25015.
(2) L-Citrulline + L-Aspartate <=> N-(L-Arginino)succinate. ATP + L-Citrulline + L-Aspartate <=> AMP + Diphosphate + N-(L-Arginino)succinate (R01954, EC 6.3.4.5). Catalysed by argininosuccinate synthase: B9W14_01325.
(3) N-(L-Arginino)succinate <=> L-Arginine + Fumarate. N-(L-Arginino)succinate <=> Fumarate + L-Arginine (R01086, EC 4.3.2.1). Catalysed by argininosuccinate lyase: B9W14_01330.

## Reaction sequence 32
(1) Siroheme <=> 12,18-Didecarboxysiroheme. Siroheme <=> 12,18-Didecarboxysiroheme + 2 CO2 (R12000, EC 4.1.1.111). Catalysed by siroheme decarboxylase: B9W14_06485, B9W14_06555.
(2) 12,18-Didecarboxysiroheme <=> Fe-coproporphyrin III (R12001). Catalysed by Fe-coproporphyrin III synthase: B9W14_06475.
(3) Fe-coproporphyrin III <=> Heme. Fe-coproporphyrin III + 2 S-Adenosyl-L-methionine <=> Heme + 2 CO2 + 2 5'-Deoxyadenosine + 2 L-Methionine (R12002, EC 1.3.98.6). Catalysed by AdoMet-dependent heme synthase: B9W14_06480.

Name of this pathway: Metabolic pathways - Clostridium drakei
KEGG pathway cdrk01100
